histamine degradation in Nostoc punctiforme
Subsystem of Nostoc-punctiforme (paromita98/RECONSTRUCTION-OF-GENOME-SCALE-METABOLIC-MODEL), a genome-scale metabolic model of Nostoc punctiforme. It holds 29 reactions and 9 genes.

1. 2,5-dioxopentanoate:NADP+ 5-oxidoreductase, EC 1.2.1.26
   H2O + NADP + 2,5-Dioxopentanoate <=> 2 H+ + 2-Oxoglutarate + NADPH  (cytosol)
   Genes: NC_010628_1_1438451_1439875 or NC_010628_1_5750450_5749086 or NC_010628_1_6551287_6552795 or NC_010628_1_981508_982773
   KEGG R00264; MetaNetX MNXR106443

2. Acetaldehyde:NAD+ oxidoreductase, EC 1.2.1.3, 1.1.1.70
   H2O + NAD + Acetaldehyde => 2 H+ + NADH + Acetate  (cytosol)
   Genes: NC_010628_1_1438406_1439881 or NC_010628_1_6551287_6552795 or NC_010628_1_981508_982773
   KEGG R00710; MetaNetX MNXR95749

3. 3-aminopropanal:NAD+ oxidoreductase, EC 1.2.1.3, 1.1.1.70
   2 H+ + NADH + beta-Alanine <=> H2O + NAD + 3-Aminopropanal  (cytosol)
   Genes: NC_010628_1_1438406_1439881 or NC_010628_1_6551287_6552795 or NC_010628_1_981508_982773
   KEGG R00904; MetaNetX MNXR95748

4. Putrescine:oxygen oxidoreductase (deaminating), EC 1.4.3.22
   H2O + O2 + Putrescine => H2O2 + NH3 + 4-Aminobutanal  (cytosol)
   Genes: NC_010628_1_6115569_6113656
   KEGG R01151; MetaNetX MNXR103334

5. 4-Aminobutyraldehyde:NAD+ oxidoreductase, EC 1.2.1.3, 1.1.1.70
   H2O + NADP + 4-Aminobutanal => 2 H+ + NADPH + GABA  (cytosol)
   Genes: NC_010628_1_1438439_1439884 or NC_010628_1_6551287_6552795 or NC_010628_1_981508_982773
   KEGG R01986; MetaNetX MNXR94991

6. 4-aminobutanal:NAD+ 1-oxidoreductase, EC 1.2.1.3, 1.1.1.70
   H2O + NAD + 4-Aminobutanal => 2 H+ + NADH + GABA  (cytosol)
   Genes: NC_010628_1_1438439_1439884 or NC_010628_1_6551287_6552795 or NC_010628_1_981508_982773
   KEGG R02549; MetaNetX MNXR95191

7. D-Glyceraldehyde:NAD+ oxidoreductase, EC 1.2.1.3, 1.1.1.70
   H2O + NAD + D-Glyceraldehyde => 2 H+ + NADH + Glycerate  (cytosol)
   Genes: NC_010628_1_1438439_1439884 or NC_010628_1_6551287_6552795 or NC_010628_1_981508_982773
   KEGG R01752; MetaNetX MNXR100310

8. 1H-Imidazole-4-ethanamine:oxygen oxidoreductase (deaminating) (copper-containing), EC 1.4.3.22
   H2O + O2 + Histamine => H2O2 + NH3 + Imidazole acetaldehyde  (cytosol)
   Genes: NC_010628_1_6115569_6113656
   KEGG R02150; MetaNetX MNXR95850

9. Imidazole acetaldehyde:NAD+ oxidoreductase, EC 1.2.1.3, 1.1.1.70
   H2O + NAD + Imidazole acetaldehyde <=> 2 H+ + NADH + 4-Imidazoleacetate  (cytosol)
   Genes: NC_010628_1_1438439_1439884 or NC_010628_1_6551287_6552795 or NC_010628_1_981508_982773
   KEGG R04065; MetaNetX MNXR95745

10. S-Adenosyl-L-methionine:histamine N-tele-methyltransferase, EC 2.1.1.8
   S-Adenosyl-L-methionine + Histamine <=> H+ + S-Adenosyl-homocysteine + 3-Methylhistamine  (cytosol)
   Genes: NC_010628_1_4439049_4439873
   KEGG R02155; MetaNetX MNXR104271

11. Tryptamine:oxygen oxidoreductase(deaminating)(flavin-containing), EC 1.4.3.22
   H2O + O2 + Tryptamine => H2O2 + NH3 + Indoleacetaldehyde  (cytosol)
   Genes: NC_010628_1_6115569_6113656
   KEGG R02173; MetaNetX MNXR104952

12. Indole-3-acetaldehyde:NAD+ oxidoreductase, EC 1.2.1.3, 1.1.1.70
   H2O + NAD + Indoleacetaldehyde <=> 2 H+ + NADH + Indoleacetate  (cytosol)
   Genes: NC_010628_1_1438439_1439884 or NC_010628_1_6551287_6552795 or NC_010628_1_981508_982773
   KEGG R02678; MetaNetX MNXR95744

13. 2-Propyn-1-al:NAD+ oxidoreductase, EC 1.2.1.3, 1.1.1.70
   H2O + NAD + 2-Propyn-1-al <=> 2 H+ + NADH + Propynoate  (cytosol)
   Genes: NC_010628_1_1438439_1439884 or NC_010628_1_6551287_6552795 or NC_010628_1_981508_982773
   KEGG R02940; MetaNetX MNXR107839

14. D-Glucuronolactone:NAD+ oxidoreductase, EC 1.2.1.3, 1.1.1.70
   2 H2O + NAD + Glucurone => 3 H+ + NADH + D-Glucarate  (cytosol)
   Genes: NC_010628_1_1438439_1439884 or NC_010628_1_6551287_6552795 or NC_010628_1_981508_982773
   KEGG R02957; MetaNetX MNXR95753

15. primary-amine oxidase, EC 1.4.3.22
   H2O + O2 + 1,3-Propanediamine => H2O2 + NH3 + 3-Aminopropanal  (cytosol)
   Genes: NC_010628_1_6115569_6113656
   KEGG R03139; MetaNetX MNXR107977

16. 4-Trimethylammoniobutanal:NAD+ 1-oxidoreductase, EC 1.2.1.3, 1.1.1.70
   H2O + NAD + 4-Trimethylammoniobutanal <=> 2 H+ + NADH + gamma-butyrobetaine  (cytosol)
   Genes: NC_010628_1_1438448_1439881 or NC_010628_1_5750450_5749086 or NC_010628_1_6551287_6552795 or NC_010628_1_981508_982773
   KEGG R03283; MetaNetX MNXR108074

17. 3,4-Dihydroxyphenylacetaldehyde:NAD+ oxidoreductase, EC 1.2.1.3, 1.1.1.70
   H2O + NAD + Protocatechuatealdehyde <=> 2 H+ + NADH + Homoprotocatechuate  (cytosol)
   Genes: NC_010628_1_1438448_1439881 or NC_010628_1_6551287_6552795 or NC_010628_1_981508_982773
   KEGG R03300; MetaNetX MNXR94831

18. (S)-Methylmalonate semialdehyde:NAD+ oxidoreductase, EC 1.2.1.3, 1.1.1.70
   H2O + NAD + 3-Oxo-2-methylpropanoate <=> 2 H+ + NADH + Methylmalonate  (cytosol)
   Genes: NC_010628_1_1438439_1439884 or NC_010628_1_6551287_6552795 or NC_010628_1_981508_982773

19. 3alpha,7alpha-Dihydroxy-5beta-cholestan-26-al:NAD+ oxidoreductase, EC 1.2.1.3, 1.1.1.70
   H2O + NAD + 3alpha,7alpha-Dihydroxy-5beta-cholestan-26-al <=> 2 H+ + NADH + 3alpha,7alpha-Dihydroxy-5beta-cholestanate  (cytosol)
   Genes: NC_010628_1_1438439_1439884 or NC_010628_1_6551287_6552795 or NC_010628_1_981508_982773
   KEGG R04506; MetaNetX MNXR108934

20. 3,4-Dihydroxymandelaldehyde:NAD+ oxidoreductase, EC 1.2.1.3, 1.1.1.70
   H2O + NAD + 3,4-Dihydroxymandelaldehyde <=> 2 H+ + NADH + Dihydroxymandelic acid  (cytosol)
   Genes: NC_010628_1_1438406_1439881 or NC_010628_1_6551287_6552795 or NC_010628_1_981508_982773
   KEGG R04882; MetaNetX MNXR109188

21. 3-Methoxy-4-hydroxyphenylglycolaldehyde:NAD+ oxidoreductase, EC 1.2.1.3, 1.1.1.70
   H2O + NAD + 3-Methoxy-4-hydroxyphenylglycolaldehyde <=> 2 H+ + NADH + Vanillylmandelic acid  (cytosol)
   Genes: NC_010628_1_1438406_1439881 or NC_010628_1_6551287_6552795 or NC_010628_1_981508_982773
   KEGG R04891; MetaNetX MNXR109196

22. 5-Hydroxyindoleacetaldehyde:NAD+ oxidoreductase, EC 1.2.1.3, 1.1.1.70
   H2O + NAD + 5-Hydroxyindoleacetaldehyde <=> 2 H+ + NADH + 5-Hydroxyindoleacetate  (cytosol)
   Genes: NC_010628_1_1438439_1439884 or NC_010628_1_6551287_6552795 or NC_010628_1_981508_982773
   KEGG R04903; MetaNetX MNXR109205

23. N4-Acetylaminobutanal:NAD+ oxidoreductase, EC 1.2.1.3, 1.1.1.70
   H2O + NAD + N4-Acetylaminobutanal <=> 2 H+ + NADH + 4-Acetamidobutanoate  (cytosol)
   Genes: NC_010628_1_1438439_1439884 or NC_010628_1_6551287_6552795 or NC_010628_1_981508_982773
   KEGG R05050; MetaNetX MNXR101805

24. Chloroacetaldehyde:NAD+ oxidoreductase, EC 1.2.1.3, 1.1.1.70
   H2O + NAD + 2-Chloroethanal <=> 2 H+ + NADH + Chloroacetic acid  (cytosol)
   Genes: NC_010628_1_1438439_1439884 or NC_010628_1_6551287_6552795 or NC_010628_1_981508_982773
   KEGG R05286; MetaNetX MNXR109457

25. rxn03639, EC 1.4.3.22
   H2O + O2 + N-Methylputrescine => H2O2 + NH3 + 4-Methylaminobutanal  (cytosol)
   Genes: NC_010628_1_6115569_6113656
   KEGG R05334; MetaNetX MNXR109492

26. Aldehyde:NAD+ oxidoreductase, EC 1.2.1.3, 1.1.1.70
   H2O + NAD + Perillaldehyde <=> 2 H+ + NADH + Perillic acid  (cytosol)
   Genes: NC_010628_1_1438439_1439884 or NC_010628_1_6551287_6552795 or NC_010628_1_981508_982773
   KEGG R06366; MetaNetX MNXR110183

27. 1-octanal dehydrogenase (NAD+), EC 1.2.1.3, 1.1.1.70
   H2O + NAD + octanal <=> 2 H+ + NADH + octanoate  (cytosol)
   Genes: NC_010628_1_1438439_1439884 or NC_010628_1_6551287_6552795 or NC_010628_1_981508_982773
   MetaNetX MNXR95760

28. fatty aldehyde dehydrogenase, EC 1.2.1.3, 1.1.1.70
   H2O + NAD + 1-Octanal <=> 2 H+ + NADH + octanoate  (cytosol)
   Genes: NC_010628_1_1438439_1439884 or NC_010628_1_6551287_6552795 or NC_010628_1_981508_982773

29. 3-Butyn-1-al:NAD+ oxidoreductase, EC 1.2.1.3, 1.1.1.70
   H2O + NAD + 3-Butyn-1-al <=> 2 H+ + NADH + 3-Butynoate  (cytosol)
   Genes: NC_010628_1_1438439_1439884 or NC_010628_1_6551287_6552795 or NC_010628_1_981508_982773